One subsystem of AGORA2 Streptococcus mutans T4, a genome-scale metabolic model of Streptococcus mutans T4, version 2.01: 10 reactions and 1 gene.

1. adenosylcobyric acid synthase (glutamine-hydrolysing), EC 6.3.5.10
   Adenosyl cobyrinate diamide + 4 ATP + 4 L-glutamine + 4 H2O → adenosyl-cobyric acid + 4 ADP + 4 L-glutamate + 4 H+ + 4 phosphate  (cytosol)
   Genes: 857132.3.1361.peg
   MetaNetX MNXR81554

2. Cobinamide adenyltransferase, EC 2.5.1.17
   ATP + Cobinamide + H+ ⇌ Adenosyl cobinamide + triphosphate(5-)  (cytosol)
   MetaNetX MNXR81868

3. Adenosyl cobinamide kinase, EC 2.7.1.156
   Adenosyl cobinamide + ATP → Adenosyl cobinamide phosphate + ADP + H+  (cytosol)
   MetaNetX MNXR81559

4. Adenosyl cobinamide phosphate guanyltransferase, EC 2.7.1.156
   Adenosyl cobinamide phosphate + GTP + H+ → Adenosine-GDP-cobinamide + Diphosphate  (cytosol)
   MetaNetX MNXR356

5. Adenosylcobalamin 5-phosphate synthase, EC 3.1.3.73
   Adenosine-GDP-cobinamide + N1-(alpha-D-ribosyl)-5,6-dimethylbenzimidazole → Adenosylcobalamin + GMP + H+  (cytosol)
   MetaNetX MNXR81563

6. protoporphyrinogen oxidase (anaerobic), EC 1.3.3.4
   3 Fumarate + Protoporphyrinogen IX → Protoporphyrin + 3 Succinate  (cytosol)
   MetaNetX MNXR69778

7. alpha-ribazole 5-phosphate phosphatase, EC 3.1.3.-
   N1-(5-Phospho-alpha-D-ribosyl)-5,6-dimethylbenzimidazole + H2O → phosphate + N1-(alpha-D-ribosyl)-5,6-dimethylbenzimidazole  (cytosol)
   MetaNetX MNXR4671

8. uroporphyrinogen methyltransferase, EC 2.1.1.107
   2 S-Adenosyl-L-methionine + Uroporphyrinogen III → 2 S-Adenosyl-L-homocysteine + dihydrosirohydrochlorin + H+  (cytosol)
   MetaNetX MNXR5286

9. sirohydrochlorin dehydrogenase (NAD), EC 1.3.1.76, 2.1.1.107
   dihydrosirohydrochlorin + NAD+ → H+ + NADH + sirohydrochlorin  (cytosol)
   MetaNetX MNXR69898

10. sirohydrochlorin ferrochelatase, EC 2.1.1.107, 1.3.1.76, 4.99.1.4
   Fe2+ + sirohydrochlorin → 3 H+ + Siroheme  (cytosol)
   MetaNetX MNXR69900

Subsystem: Vitamin B12 metabolism